Photosynthesis in an organism or community that the file does not name
Subsystem of iRC1080 (opencobra/m_model_collection), a genome-scale metabolic model of an organism or community that the file does not name. It holds 9 reactions and 57 genes.
The model file names no subsystems; reactions are grouped by the subsystem or pathway that their identifiers have in BiGG, VMH, KEGG or MetaCyc, so a group may be only a fragment of its pathway.

1. ATP synthase, EC 3.6.3.14
   Phosphate [chloroplast] + 4 H+ [thylakoid Lumen] + ADP [chloroplast] → 3 H+ [chloroplast] + H2O [thylakoid Lumen] + ATP [chloroplast]
   Genes: CRv4_Au5.s11.g2708.t1 [CRv4_Au5_DOT_s11_DOT_g2708_DOT_t1] and CRv4_Au5.s6.g12596.t1 [CRv4_Au5_DOT_s6_DOT_g12596_DOT_t1] and CRv4_Au5.s18.g8048.t1 [CRv4_Au5_DOT_s18_DOT_g8048_DOT_t1]

2. succinate dehydrogenase (chloroplast), EC 1.3.5.1
   Succinate + FAD → Fumarate + FADH2  (chloroplast)

3. cytochrome b6/f complex
   2 H+ [chloroplast] + 2 Plastocyanin(Cu2+) [thylakoid Lumen] + reduced plastoquinone [thylakoid Lumen] → 2 Plastocyanin(Cu+) [thylakoid Lumen] + 4 H+ [thylakoid Lumen] + oxidized plastoquinone [thylakoid Lumen]
   Genes: CRv4_Au5.s12.g3986.t1 [CRv4_Au5_DOT_s12_DOT_g3986_DOT_t1] and CRv4_Au5.s12.g4241.t1 [CRv4_Au5_DOT_s12_DOT_g4241_DOT_t1] and CRv4_Au5.s16.g6063.t1 [CRv4_Au5_DOT_s16_DOT_g6063_DOT_t1] and CRv4_Au5.s3.g10798.t1 [CRv4_Au5_DOT_s3_DOT_g10798_DOT_t1] and CRv4_Au5.s18.g7939.t1 [CRv4_Au5_DOT_s18_DOT_g7939_DOT_t1]

4. photosystem I (blue light-activated)
   2 Plastocyanin(Cu+) + 2 H+ + Oxidized ferredoxin + 2 photon (406 to 454 nm, indigo/blue) → Reduced ferredoxin + 2 Plastocyanin(Cu2+)  (thylakoid Lumen)
   Genes: CRv4_Au5.s6.g13061.t1 [CRv4_Au5_DOT_s6_DOT_g13061_DOT_t1] and CRv4_Au5.s12.g3249.t1 [CRv4_Au5_DOT_s12_DOT_g3249_DOT_t1] and CRv4_Au5.s18.g8045.t1 [CRv4_Au5_DOT_s18_DOT_g8045_DOT_t1] and CRv4_Au5.s10.g682.t1 [CRv4_Au5_DOT_s10_DOT_g682_DOT_t1] and CRv4_Au5.s10.g170.t1 [CRv4_Au5_DOT_s10_DOT_g170_DOT_t1] and CRv4_Au5.s13.g5038.t1 [CRv4_Au5_DOT_s13_DOT_g5038_DOT_t1] and CRv4_Au5.s16.g6811.t1 [CRv4_Au5_DOT_s16_DOT_g6811_DOT_t1] and CRv4_Au5.s6.g12851.t1 [CRv4_Au5_DOT_s6_DOT_g12851_DOT_t1] and CRv4_Au5.s7.g14333.t1 [CRv4_Au5_DOT_s7_DOT_g14333_DOT_t1] and CRv4_Au5.s3.g10798.t1 [CRv4_Au5_DOT_s3_DOT_g10798_DOT_t1] and CRv4_Au5.s14.g5591.t1 [CRv4_Au5_DOT_s14_DOT_g5591_DOT_t1] and CRv4_Au5.s7.g14241.t1 [CRv4_Au5_DOT_s7_DOT_g14241_DOT_t1] and CRv4_Au5.s56.g12344.t1 [CRv4_Au5_DOT_s56_DOT_g12344_DOT_t1] and CRv4_Au5.s10.g58.t1 [CRv4_Au5_DOT_s10_DOT_g58_DOT_t1] and CRv4_Au5.s9.g15717.t1 [CRv4_Au5_DOT_s9_DOT_g15717_DOT_t1] and CRv4_Au5.s12.g4281.t1 [CRv4_Au5_DOT_s12_DOT_g4281_DOT_t1] and CRv4_Au5.s7.g14045.t1 [CRv4_Au5_DOT_s7_DOT_g14045_DOT_t1] and CRv4_Au5.s3.g10453.t1 [CRv4_Au5_DOT_s3_DOT_g10453_DOT_t1] and CRv4_Au5.s17.g7529.t1 [CRv4_Au5_DOT_s17_DOT_g7529_DOT_t1] and CRv4_Au5.s12.g2807.t1 [CRv4_Au5_DOT_s12_DOT_g2807_DOT_t1] and CRv4_Au5.s2.g8453.t1 [CRv4_Au5_DOT_s2_DOT_g8453_DOT_t1] and CRv4_Au5.s7.g14128.t1 [CRv4_Au5_DOT_s7_DOT_g14128_DOT_t1] and CRv4_Au5.s5.g12022.t1 [CRv4_Au5_DOT_s5_DOT_g12022_DOT_t1]

5. Cyclic Electron Flow
   2 H+ [chloroplast] + Reduced ferredoxin [thylakoid Lumen] + 2 Plastocyanin(Cu2+) [thylakoid Lumen] → 2 Plastocyanin(Cu+) [thylakoid Lumen] + 4 H+ [thylakoid Lumen] + Oxidized ferredoxin [thylakoid Lumen]
   Genes: CRv4_Au5.s14.g5591.t1 [CRv4_Au5_DOT_s14_DOT_g5591_DOT_t1] and CRv4_Au5.s3.g10798.t1 [CRv4_Au5_DOT_s3_DOT_g10798_DOT_t1] and CRv4_Au5.s5.g12193.t1 [CRv4_Au5_DOT_s5_DOT_g12193_DOT_t1] and CRv4_Au5.s7.g14241.t1 [CRv4_Au5_DOT_s7_DOT_g14241_DOT_t1]

6. photosystem I (red light-activated)
   2 Plastocyanin(Cu+) + 2 photon (662 to 691 nm, red) + Oxidized ferredoxin + 2 H+ → Reduced ferredoxin + 2 Plastocyanin(Cu2+)  (thylakoid Lumen)
   Genes: CRv4_Au5.s6.g13061.t1 [CRv4_Au5_DOT_s6_DOT_g13061_DOT_t1] and CRv4_Au5.s12.g3249.t1 [CRv4_Au5_DOT_s12_DOT_g3249_DOT_t1] and CRv4_Au5.s18.g8045.t1 [CRv4_Au5_DOT_s18_DOT_g8045_DOT_t1] and CRv4_Au5.s10.g682.t1 [CRv4_Au5_DOT_s10_DOT_g682_DOT_t1] and CRv4_Au5.s10.g170.t1 [CRv4_Au5_DOT_s10_DOT_g170_DOT_t1] and CRv4_Au5.s13.g5038.t1 [CRv4_Au5_DOT_s13_DOT_g5038_DOT_t1] and CRv4_Au5.s16.g6811.t1 [CRv4_Au5_DOT_s16_DOT_g6811_DOT_t1] and CRv4_Au5.s6.g12851.t1 [CRv4_Au5_DOT_s6_DOT_g12851_DOT_t1] and CRv4_Au5.s7.g14333.t1 [CRv4_Au5_DOT_s7_DOT_g14333_DOT_t1] and CRv4_Au5.s3.g10798.t1 [CRv4_Au5_DOT_s3_DOT_g10798_DOT_t1] and CRv4_Au5.s14.g5591.t1 [CRv4_Au5_DOT_s14_DOT_g5591_DOT_t1] and CRv4_Au5.s7.g14241.t1 [CRv4_Au5_DOT_s7_DOT_g14241_DOT_t1] and CRv4_Au5.s56.g12344.t1 [CRv4_Au5_DOT_s56_DOT_g12344_DOT_t1] and CRv4_Au5.s10.g58.t1 [CRv4_Au5_DOT_s10_DOT_g58_DOT_t1] and CRv4_Au5.s9.g15717.t1 [CRv4_Au5_DOT_s9_DOT_g15717_DOT_t1] and CRv4_Au5.s12.g4281.t1 [CRv4_Au5_DOT_s12_DOT_g4281_DOT_t1] and CRv4_Au5.s7.g14045.t1 [CRv4_Au5_DOT_s7_DOT_g14045_DOT_t1] and CRv4_Au5.s3.g10453.t1 [CRv4_Au5_DOT_s3_DOT_g10453_DOT_t1] and CRv4_Au5.s17.g7529.t1 [CRv4_Au5_DOT_s17_DOT_g7529_DOT_t1] and CRv4_Au5.s12.g2807.t1 [CRv4_Au5_DOT_s12_DOT_g2807_DOT_t1] and CRv4_Au5.s2.g8453.t1 [CRv4_Au5_DOT_s2_DOT_g8453_DOT_t1] and CRv4_Au5.s7.g14128.t1 [CRv4_Au5_DOT_s7_DOT_g14128_DOT_t1] and CRv4_Au5.s5.g12022.t1 [CRv4_Au5_DOT_s5_DOT_g12022_DOT_t1]

7. ferredoxin---NADP+ reductase
   Reduced ferredoxin [thylakoid Lumen] + NADP+ [chloroplast] → H+ [chloroplast] + NADPH [chloroplast] + Oxidized ferredoxin [thylakoid Lumen]
   Genes: CRv4_Au5.s11.g2609.t1 [CRv4_Au5_DOT_s11_DOT_g2609_DOT_t1] and CRv4_Au5.s14.g5591.t1 [CRv4_Au5_DOT_s14_DOT_g5591_DOT_t1]

8. photosystem II (blue light-activated)
   4 photon (378 to 482 nm, violet/blue) + 2 H2O + 2 oxidized plastoquinone → O2 (Dummy metabolite to resolve Type IV path) + 2 reduced plastoquinone  (thylakoid Lumen)
   Genes: CRv4_Au5.s9.g15785.t1 [CRv4_Au5_DOT_s9_DOT_g15785_DOT_t1] and CRv4_Au5.s5.g12218.t1 [CRv4_Au5_DOT_s5_DOT_g12218_DOT_t1] and CRv4_Au5.s17.g7448.t1 [CRv4_Au5_DOT_s17_DOT_g7448_DOT_t1] and CRv4_Au5.s16.g6524.t1 [CRv4_Au5_DOT_s16_DOT_g6524_DOT_t1] and CRv4_Au5.s12.g4032.t1 [CRv4_Au5_DOT_s12_DOT_g4032_DOT_t1] and CRv4_Au5.s6.g13079.t1 [CRv4_Au5_DOT_s6_DOT_g13079_DOT_t1] and CRv4_Au5.s10.g452.t1 [CRv4_Au5_DOT_s10_DOT_g452_DOT_t1] and CRv4_Au5.s2.g9451.t1 [CRv4_Au5_DOT_s2_DOT_g9451_DOT_t1] and CRv4_Au5.s12.g4080.t1 [CRv4_Au5_DOT_s12_DOT_g4080_DOT_t1] and CRv4_Au5.s16.g6629.t1 [CRv4_Au5_DOT_s16_DOT_g6629_DOT_t1] and CRv4_Au5.s12.g3255.t1 [CRv4_Au5_DOT_s12_DOT_g3255_DOT_t1] and CRv4_Au5.s8.g14723.t1 [CRv4_Au5_DOT_s8_DOT_g14723_DOT_t1] and CRv4_Au5.s2.g9294.t1 [CRv4_Au5_DOT_s2_DOT_g9294_DOT_t1] and CRv4_Au5.s7.g14002.t1 [CRv4_Au5_DOT_s7_DOT_g14002_DOT_t1] and CRv4_Au5.s7.g14003.t1 [CRv4_Au5_DOT_s7_DOT_g14003_DOT_t1] and CRv4_Au5.s6.g13001.t1 [CRv4_Au5_DOT_s6_DOT_g13001_DOT_t1] and CRv4_Au5.s3.g11119.t1 [CRv4_Au5_DOT_s3_DOT_g11119_DOT_t1] and CRv4_Au5.s8.g14912.t1 [CRv4_Au5_DOT_s8_DOT_g14912_DOT_t1] and CRv4_Au5.s6.g12617.t1 [CRv4_Au5_DOT_s6_DOT_g12617_DOT_t1] and CRv4_Au5.s1.g1303.t1 [CRv4_Au5_DOT_s1_DOT_g1303_DOT_t1] and CRv4_Au5.s1.g1306.t1 [CRv4_Au5_DOT_s1_DOT_g1306_DOT_t1] and CRv4_Au5.s11.g2578.t1 [CRv4_Au5_DOT_s11_DOT_g2578_DOT_t1] and CRv4_Au5.s2.g8458.t1 [CRv4_Au5_DOT_s2_DOT_g8458_DOT_t1] and CRv4_Au5.s10.g683.t1 [CRv4_Au5_DOT_s10_DOT_g683_DOT_t1] and CRv4_Au5.s10.g683.t1 [CRv4_Au5_DOT_s10_DOT_g683_DOT_t1] and CRv4_Au5.s6.g12872.t1 [CRv4_Au5_DOT_s6_DOT_g12872_DOT_t1]

9. photosystem II (red light-activated)
   2 oxidized plastoquinone + 2 H2O + 4 photon (659 to 684 nm, red) → O2 (Dummy metabolite to resolve Type IV path) + 2 reduced plastoquinone  (thylakoid Lumen)
   Genes: CRv4_Au5.s9.g15785.t1 [CRv4_Au5_DOT_s9_DOT_g15785_DOT_t1] and CRv4_Au5.s5.g12218.t1 [CRv4_Au5_DOT_s5_DOT_g12218_DOT_t1] and CRv4_Au5.s17.g7448.t1 [CRv4_Au5_DOT_s17_DOT_g7448_DOT_t1] and CRv4_Au5.s16.g6524.t1 [CRv4_Au5_DOT_s16_DOT_g6524_DOT_t1] and CRv4_Au5.s12.g4032.t1 [CRv4_Au5_DOT_s12_DOT_g4032_DOT_t1] and CRv4_Au5.s6.g13079.t1 [CRv4_Au5_DOT_s6_DOT_g13079_DOT_t1] and CRv4_Au5.s10.g452.t1 [CRv4_Au5_DOT_s10_DOT_g452_DOT_t1] and CRv4_Au5.s2.g9451.t1 [CRv4_Au5_DOT_s2_DOT_g9451_DOT_t1] and CRv4_Au5.s12.g4080.t1 [CRv4_Au5_DOT_s12_DOT_g4080_DOT_t1] and CRv4_Au5.s16.g6629.t1 [CRv4_Au5_DOT_s16_DOT_g6629_DOT_t1] and CRv4_Au5.s12.g3255.t1 [CRv4_Au5_DOT_s12_DOT_g3255_DOT_t1] and CRv4_Au5.s8.g14723.t1 [CRv4_Au5_DOT_s8_DOT_g14723_DOT_t1] and CRv4_Au5.s2.g9294.t1 [CRv4_Au5_DOT_s2_DOT_g9294_DOT_t1] and CRv4_Au5.s7.g14002.t1 [CRv4_Au5_DOT_s7_DOT_g14002_DOT_t1] and CRv4_Au5.s7.g14003.t1 [CRv4_Au5_DOT_s7_DOT_g14003_DOT_t1] and CRv4_Au5.s6.g13001.t1 [CRv4_Au5_DOT_s6_DOT_g13001_DOT_t1] and CRv4_Au5.s3.g11119.t1 [CRv4_Au5_DOT_s3_DOT_g11119_DOT_t1] and CRv4_Au5.s8.g14912.t1 [CRv4_Au5_DOT_s8_DOT_g14912_DOT_t1] and CRv4_Au5.s6.g12617.t1 [CRv4_Au5_DOT_s6_DOT_g12617_DOT_t1] and CRv4_Au5.s1.g1303.t1 [CRv4_Au5_DOT_s1_DOT_g1303_DOT_t1] and CRv4_Au5.s1.g1306.t1 [CRv4_Au5_DOT_s1_DOT_g1306_DOT_t1] and CRv4_Au5.s11.g2578.t1 [CRv4_Au5_DOT_s11_DOT_g2578_DOT_t1] and CRv4_Au5.s2.g8458.t1 [CRv4_Au5_DOT_s2_DOT_g8458_DOT_t1] and CRv4_Au5.s10.g683.t1 [CRv4_Au5_DOT_s10_DOT_g683_DOT_t1] and CRv4_Au5.s10.g683.t1 [CRv4_Au5_DOT_s10_DOT_g683_DOT_t1] and CRv4_Au5.s6.g12872.t1 [CRv4_Au5_DOT_s6_DOT_g12872_DOT_t1]